# Cardiolipin Biosynthesis CL(14:0/i-15:0/i-18:0/24:0) (SMP0203527)

Organism: Homo sapiens
Category: Metabolite Pathway / Metabolic

## Summary
Cardiolipin (CL) is an important component of the inner mitochondrial membrane where it constitutes about 20% of the total lipid composition. It is essential for the optimal function of numerous enzymes that are involved in mitochondrial energy metabolism (Wikipedia). Cardiolipin biosynthesis occurs mainly in the mitochondria, but there also exists an alternative synthesis route for CDP-diacylglycerol that takes place in the endoplasmic reticulum. This second route may supplement this pathway. All membrane-localized enzymes are coloured dark green in the image. First, dihydroxyacetone phosphate (or glycerone phosphate) from glycolysis is used by the cytosolic enzyme glycerol-3-phosphate dehydrogenase [NAD(+)] to synthesize sn-glycerol 3-phosphate. Second, the mitochondrial outer membrane enzyme glycerol-3-phosphate acyltransferase esterifies an acyl-group to the sn-1 position of sn-glycerol 3-phosphate to form 1-acyl-sn-glycerol 3-phosphate (lysophosphatidic acid or LPA). Third, the enzyme 1-acyl-sn-glycerol-3-phosphate acyltransferase converts LPA into phosphatidic acid (PA or 1,2-diacyl-sn-glycerol 3-phosphate) by esterifying an acyl-group to the sn-2 position of the glycerol backbone. PA is then transferred to the inner mitochondrial membrane to continue cardiolipin synthesis. Fourth, magnesium-dependent phosphatidate cytidylyltransferase catalyzes the conversion of PA into CDP-diacylglycerol. Fifth, CDP-diacylglycerol--glycerol-3-phosphate 3-phosphatidyltransferase synthesizes phosphatidylglycerophosphate (PGP). Sixth, phosphatidylglycerophosphatase and protein-tyrosine phosphatase dephosphorylates PGP to form phosphatidylglycerol (PG). Last, cardiolipin synthase catalyzes the synthesis of cardiolipin by transferring a phosphatidyl group from a second CDP-diacylglycerol to PG. It requires a divalent metal cation cofactor.

## References
PMID 16678169, PMID 21173190, PMID 22409430, PMID 18238778, PMID 16460752, PMID 24549054, PMID 7772607, PMID 14702039, PMID 17974005